One subsystem of Gut microbiome atlas model msp_0008, a genome-scale metabolic model of Bacteroides intestinalis (metagenomic species pangenome msp_0008): 25 reactions.
The model file names no subsystems; reactions are grouped by the subsystem or pathway that their identifiers have in BiGG, VMH, KEGG or MetaCyc, so a group may be only a fragment of its pathway.

- ATP + Oxaloacetate + H+ => ADP + CO2 + Phosphoenolpyruvate in the cytosol. ATP:oxaloacetate carboxy-lyase (transphosphorylating) (EC 4.1.1.49), no gene assigned.
- ADP + Phosphoenolpyruvate => ATP + Pyruvate in the cytosol. ATP:pyruvate O2-phosphotransferase (EC 2.7.1.40), no gene assigned.
- Pyruvate + TPP + H+ => CO2 + 2-Hydroxyethyl-ThPP in the cytosol. pyruvate:thiamin diphosphate acetaldehydetransferase (EC 1.2.4.1, 2.2.1.6, 4.1.1.1), no gene assigned.
- Lipoamide + 2-Hydroxyethyl-ThPP => TPP + S-Acetyldihydrolipoamide in the cytosol. 2-(alpha-Hydroxyethyl)thiamine diphosphate:lipoamide (EC 1.2.4.1), no gene assigned.
- Acetyl-CoA + Dihydrolipoamide <=> CoA + S-Acetyldihydrolipoamide in the cytosol. acetyl-CoA:enzyme N6-(dihydrolipoyl)lysine S-acetyltransferase (EC 2.3.1.12), no gene assigned.
- NADH + Pyruvate + H+ => NAD + L-Lactate in the cytosol. (S)-Lactate:NAD+ oxidoreductase (EC 1.1.1.27), no gene assigned.
- CoA + Pyruvate + 2 Oxidizedferredoxin => CO2 + Acetyl-CoA + 2 H+ + 2 Reducedferredoxin in the cytosol. pyruvate:ferredoxin 2-oxidoreductase (CoA-acetylating) (EC 1.2.7.1), no gene assigned.
- 2-Phospho-D-glycerate <=> H2O + Phosphoenolpyruvate in the cytosol. 2-Phospho-D-glycerate hydro-lyase (EC 4.2.1.11), no gene assigned.
- Oxaloacetate + GTP + H+ => CO2 + GDP + Phosphoenolpyruvate in the cytosol. GTP:oxaloacetate carboxy-lyase (transphosphorylating) (EC 4.1.1.32), no gene assigned.
- Oxaloacetate + H+ + ITP => CO2 + Phosphoenolpyruvate + IDP in the cytosol. ITP:oxaloacetate carboxy-lyase (transphosphorylating) (EC 4.1.1.32), no gene assigned.
- NADP + Ethanol <=> NADPH + H+ + Acetaldehyde in the cytosol. Ethanol:NADP+ oxidoreductase (EC 1.1.1.2, 1.1.1.71), no gene assigned.
- H2O + NAD + Acetaldehyde => NADH + Acetate + 2 H+ in the cytosol. Acetaldehyde:NAD+ oxidoreductase (EC 1.2.1.3, 1.2.1.5), no gene assigned.
- ATP + CoA + Acetate + H+ => PPi + AMP + Acetyl-CoA in the cytosol. Acetate:CoA ligase (AMP-forming) (EC 6.2.1.1), no gene assigned.
- NAD + Ethanol <=> NADH + H+ + Acetaldehyde in the cytosol. Ethanol:NAD+ oxidoreductase (EC 1.1.1.1, 1.1.1.71), no gene assigned.
- Glucose-1-phosphate <=> D-glucose-6-phosphate in the cytosol. alpha-D-Glucose 1-phosphate 1,6-phosphomutase (EC 5.4.2.2, 5.4.2.5), no gene assigned.
- D-glucose-6-phosphate <=> beta-D-Glucose 6-phosphate in the cytosol. alpha-D-Glucose 6-phosphate ketol-isomerase (EC 5.1.3.15, 5.3.1.9), no gene assigned.
- beta-D-Glucose 6-phosphate <=> D-fructose-6-phosphate in the cytosol. beta-D-Glucose 6-phosphate ketol-isomerase (EC 5.3.1.9), no gene assigned.
- Glyceraldehyde3-phosphate <=> Glycerone-phosphate in the cytosol. D-Glyceraldehyde-3-phosphate ketol-isomerase (EC 5.3.1.1), no gene assigned.
- NAD + Phosphate + Glyceraldehyde3-phosphate <=> NADH + 1,3-Bisphospho-D-glycerate in the cytosol. D-Glyceraldehyde-3-phosphate:NAD+ oxidoreductase(phosphorylating) (EC 1.2.1.12, 1.2.1.13, 1.2.1.59), no gene assigned.
- ADP + 1,3-Bisphospho-D-glycerate => ATP + H+ + 3-Phosphoglycerate in the cytosol. ATP:3-phospho-D-glycerate 1-phosphotransferase (EC 2.7.2.3), no gene assigned.
- 2-Phospho-D-glycerate <=> 3-Phosphoglycerate in the cytosol. 2-Phospho-D-glycerate 2,3-phosphomutase (EC 5.4.2.1, 5.4.2.4), no gene assigned.
- D-Glucose <=> beta-D-Glucose in the cytosol. alpha-D-Glucose 1-epimerase (EC 5.1.3.3), no gene assigned.
- ATP + beta-D-Glucose => ADP + beta-D-Glucose 6-phosphate in the cytosol. ATP:D-glucose 6-phosphotransferase (EC 2.7.1.1, 2.7.1.2), no gene assigned.
- H2O + Arbutin-6P => Quinol + beta-D-Glucose 6-phosphate in the cytosol. Arbutin 6-phosphate glucohydrolase (EC 3.2.1.86), no gene assigned.
- H2O + Salicin-6P => beta-D-Glucose 6-phosphate + Saligenin in the cytosol. Salicin 6-phosphate glucohydrolase (EC 3.2.1.86), no gene assigned.

Subsystem: Glycolysis / Gluconeogenesis